One subsystem of Lactobacillus plantarum strain KP (Tjmoutinho/Lactobacillus), a genome-scale metabolic model of Lactiplantibacillus plantarum: 11 reactions and 7 genes.
The model file names no subsystems; reactions are grouped by the subsystem or pathway that their identifiers have in BiGG, VMH, KEGG or MetaCyc, so a group may be only a fragment of its pathway.

reaction | equation | compartment | EC | gene rule | PMID
ATP:pantothenate 4'-phosphotransferase | ATP + PAN <=> ADP + H+ + 4-phosphopantothenate | cytosol | 2.7.1.33 | 1590_._287_._peg_._3287 or 1590_._287_._peg_._3287 | -
(R)-4'-Phosphopantothenate:L-cysteine ligase | CTP + L-Cysteine + 4-phosphopantothenate => PPi + CMP + 2 H+ + (R)-4'-Phosphopantothenoyl-L-cysteine | cytosol | 6.3.2.5 | 1590_._287_._peg_._2454 | -
ATP:pantothenate 4'-phosphotransferase | ATP + N-Pantothenoylcysteine <=> ADP + H+ + (R)-4'-Phosphopantothenoyl-L-cysteine | cytosol | 2.7.1.33 | 1590_._287_._peg_._3287 | -
N-[(R)-4'-Phosphopantothenoyl]-L-cysteine carboxy-lyase | H+ + (R)-4'-Phosphopantothenoyl-L-cysteine => CO2 + Phosphopantetheine | cytosol | 4.1.1.36 | 1590_._287_._peg_._2454 and 1590_._287_._peg_._2454 | -
ATP:pantetheine-4'-phosphate adenylyltransferase | ATP + Phosphopantetheine <=> PPi + Dephospho-CoA | cytosol | 2.7.7.3 | 1590_._287_._peg_._2143 | -
ATP:dephospho-CoA 3'-phosphotransferase | ATP + Dephospho-CoA => ADP + CoA + H+ | cytosol | 2.7.1.24 | 1590_._287_._peg_._2682 | -
ATP:pantothenate 4'-phosphotransferase | ATP + Pantetheine <=> ADP + H+ + Phosphopantetheine | cytosol | 2.7.1.33, 2.7.1.34 | 1590_._287_._peg_._3287 | -
(R)-4'-Phosphopantothenate:L-cysteine ligase | ATP + L-Cysteine + 4-phosphopantothenate => PPi + AMP + 2 H+ + (R)-4'-Phosphopantothenoyl-L-cysteine | cytosol | 6.3.2.5, 6.3.2.51 | 1590_._287_._peg_._2454 | -
(R)-Pantoate:NADP+ 2-oxidoreductase | NADP + Pantoate <=> NADPH + H+ + 2-Dehydropantoate | cytosol | 1.1.1.169 | (1590_._287_._peg_._1473 or 1590_._287_._peg_._1680) or (1590_._287_._peg_._1473 or 1590_._287_._peg_._1680) | -
5,10-Methylenetetrahydrofolate:3-methyl-2-oxobutanoate hydroxymethyltransferase | H2O + 3-Methyl-2-oxobutanoate + 5-10-Methylenetetrahydrofolate <=> Tetrahydrofolate + 2-Dehydropantoate | cytosol | 2.1.2.11 | 1590_._287_._peg_._1533 | -
CoA:apo-[acyl-carrier-protein] pantetheinephosphotransferase | CoA + apo-ACP => Adenosine 3-5-bisphosphate + ACP | cytosol | 2.7.8.-, 2.7.8.7 | - | -

Subsystem: Pantothenate and CoA biosynthesis